CoA synthesis in Salmonella enterica subsp enterica serovar Agona str 28 O 08
Subsystem of AGORA2 Salmonella enterica subsp enterica serovar Agona str 28 O 08, a genome-scale metabolic model of Salmonella enterica subsp enterica serovar Agona str 28 O 08, version 2.01. It holds 13 reactions and 12 genes.

1. ATP:Pantothenate 4-Phosphotransferase (r0578), EC 2.7.1.33
   ATP + pantetheine <=> ADP + H+ + Pantetheine 4-phosphate  (cytosol)
   Genes: 1265615.3.2319_7.peg
   MetaNetX MNXR5843

2. Phosphopantetheine Adenylyltransferase (Ec 2.7.7.3) (PTPAT)
   ATP + H+ + Pantetheine 4-phosphate => Dephospho-CoA + Diphosphate  (cytosol)
   Genes: 1265615.3.3136_15.peg
   MetaNetX MNXR4514

3. Dephospho Coenzyme A Kinase (DPCOAK), EC 2.7.1.24
   ATP + Dephospho-CoA => ADP + CoA + H+  (cytosol)
   Genes: 1265615.3.287_12.peg
   Rhea 18248; KEGG R00130; MetaNetX MNXR97762

4. 2 dehydropantoate formaldehyde lyase 3 methyl 2 oxobutanoate forming (2DHPL)
   2-Dehydropantoate <=> 3-methyl-2-oxobutanoate + formaldehyde  (cytosol)
   Genes: SA28_RS28200
   MetaNetX MNXR7147

5. 3-methyl-2-oxobutanoate hydroxymethyltransferase (MOHMT), EC 2.1.2.11
   3-methyl-2-oxobutanoate + H2O + 5,10-Methylenetetrahydrofolate => 2-Dehydropantoate + 5,6,7,8-Tetrahydrofolate  (cytosol)
   Genes: 1265615.3.3917.peg
   MetaNetX MNXR3626

6. 2-dehydropantoate 2-reductase (DPR), EC 1.1.1.169
   2-Dehydropantoate + H+ + NADPH => NADP+ + (R)-Pantoate  (cytosol)
   Genes: 1265615.3.3818.peg or 1265615.3.4515.peg

7. pantothenate synthase (PANTS), EC 6.3.2.1
   beta-alanine + ATP + (R)-Pantoate => AMP + H+ + (R)-Pantothenate + Diphosphate  (cytosol)
   Genes: 1265615.3.3916.peg
   MetaNetX MNXR4088

8. Pantothenate Kinase (PNTK), EC 2.7.1.33
   ATP + (R)-Pantothenate => D-4-Phosphopantothenate + ADP + H+  (cytosol)
   Genes: 1265615.3.2319_7.peg
   Rhea 16376; KEGG R03018; MetaNetX MNXR103050

9. Phosphopantothenate-Cysteine Ligase (PPNCL3), EC 6.3.2.-, 6.3.2.5
   D-4-Phosphopantothenate + ATP + L-cysteine => N-((R)-4-Phosphopantothenoyl)-L-cysteine + AMP + H+ + Diphosphate  (cytosol)
   Genes: SA28_RS21060
   Rhea 25159; KEGG R04230; MetaNetX MNXR103120

10. Phosphopantothenoylcysteine Decarboxylase (PPCDC), EC 4.1.1.36
   N-((R)-4-Phosphopantothenoyl)-L-cysteine + H+ => CO2 + Pantetheine 4-phosphate  (cytosol)
   Genes: 1265615.3.3141.peg
   Rhea 16796; KEGG R03269; MetaNetX MNXR103098

11. (R)-4-Phosphopantothenate:L-Cysteine Ligase Ec:6.3.2.5 (r0671)
   D-4-Phosphopantothenate + CTP + L-cysteine => N-((R)-4-Phosphopantothenoyl)-L-cysteine + CMP + H+ + Diphosphate  (cytosol)
   Genes: 1265615.3.3141.peg
   MetaNetX MNXR4400

12. acyl-carrier protein synthase (ACPS1), EC 2.7.8.7
   apoprotein + CoA => acyl carrier protein + H+ + adenosine 3,5-bismonophosphate(4-)  (cytosol)
   Genes: SA28_RS27300
   MetaNetX MNXR81542

13. [acyl-carrier-protein] phosphodiesterase (ACPpds), EC 3.1.4.14
   acyl carrier protein + H2O => apoprotein + H+ + Pantetheine 4-phosphate  (cytosol)
   Genes: SA28_RS23915
   MetaNetX MNXR81549

Genes: SA28_RS28200, SA28_RS27300, SA28_RS23915, 1265615.3.287_12.peg, 1265615.3.3818.peg, 1265615.3.4515.peg, 1265615.3.3917.peg, 1265615.3.3916.peg, 1265615.3.2319_7.peg, 1265615.3.3141.peg, SA28_RS21060, 1265615.3.3136_15.peg